Glutathione metabolism in Yarrowia lipolytica CLIB122
Subsystem of blankName (JBiaggi/GECKO), a genome-scale metabolic model of Yarrowia lipolytica CLIB122. It holds 9 reactions and 11 genes.

reaction | equation | compartment | EC | gene rule | PMID
5-oxo-L-proline amidohydrolase (ATP-hydrolysing) | 2 H2O + ATP + 5-oxoproline -> phosphate + L-glutamate + ADP | cytoplasm | - | YALI0B09647g | -
gamma-glutamylcysteine synthetase | L-glutamate + ATP + L-cysteine -> H+_p+1 + phosphate + ADP + L-gamma-glutamyl-L-cysteine | cytoplasm | - | YALI0E30129g | -
glutathione oxidoreductase | H+_p+1 + NADPH + glutathione disulfide -> NADP(+) + 2 glutathione | cytoplasm | - | YALI0B13398g or (YALI0C05467g and YALI0E18029g) | -
g-glutamyltransferase | L-alanine + glutathione -> L-cysteinylglycine + L-gamma-glutamyl-L-alanine | cytoplasm | - | YALI0C11363g | -
glutathione gamma-glutamylaminopeptidase | H2O + glutathione <-> L-glutamate + L-cysteinylglycine | cytoplasm | - | YALI0F08415g or YALI0C16753g | -
glutathione peridoxase | hydrogen peroxide + 2 glutathione <-> 2 H2O + glutathione disulfide | cytoplasm | - | YALI0C05467g or YALI0E02310g | -
glutathione synthetase | ATP + L-glycine + L-gamma-glutamyl-L-cysteine -> H+_p+1 + phosphate + ADP + glutathione | cytoplasm | - | YALI0C17831g | -
glutathione oxidoreductase | H+_p+1 + NADPH + glutathione disulfide -> NADP(+) + 2 glutathione | mitochondrion | - | YALI0E18029g and YALI0F21219g | -
glutathione peroxidase, mitochondria | hydrogen peroxide + 2 glutathione <-> 2 H2O + glutathione disulfide | mitochondrion | - | YALI0F21219g | -

Genes: YALI0C11363g, YALI0E30129g, YALI0B13398g, YALI0C05467g, YALI0E18029g, YALI0F21219g, YALI0E02310g, YALI0C17831g, YALI0B09647g, YALI0F08415g, YALI0C16753g